AGORA2 Campylobacter coli H8: Sulfur metabolism
Organism: Campylobacter coli H8
9 reactions and 9 genes.

1. S-Alkyl-L-cysteine S-oxide alkyl-sulfenate-lyase (ACOASL)
   S-Alkyl-L-cysteine S-oxide ⇌ 2-aminoacrylic acid + Alkyl sulfenate  (cytosol)
   Genes: CCO93_RS04475 or WP_002798793.1

2. thiol-containing-reductant:hydroperoxide oxidoreductase (H2O2OR)
   2 Aryl thiol + Hydroperoxide ⇌ H2O + alcohol + Oxidized thiol-containing reductant (R-S-S-R)  (cytosol)
   Genes: bcp [WP_002778035.1]

3. 2-mercaptoethanesulfonate,acetoacetate:NADP+ oxidoreductase (MESAAOR)
   Acetoacetate + Coenzyme M + NADP+ ⇌ CO2 + NADPH + 2-(2-Oxopropylthio)ethanesulfonate  (cytosol)
   Genes: trxB [WP_002785476.1]

4. S-Methyl-3-phospho-1-thio-D-glycerate phosphohydrolase (MPTGPH)
   H2O + S-Methyl-3-phospho-1-thio-D-glycerate ⇌ H+ + S-Methyl-1-thio-D-glycerate + phosphate  (cytosol)
   Genes: CCO93_RS09240

5. Sulfoacetaldehyde acetyltransferase (SACALDACT), EC 2.3.3.15
   phosphate + Sulfoacetaldehyde → Acetyl phosphate + H+ + Sulfite  (cytosol)
   Genes: CCO93_RS05605

6. AMP,sulfite:(FAD) oxidoreductase (AMPSO3OX), EC 1.8.99.2
   AMP + FAD + 2 H+ + Sulfite ⇌ 5-adenylyl sulfate(2-) + FADH2  (cytosol)

7. sulfite reductase (NADPH2) (SULRi), EC 1.8.1.2
   5 H+ + 3 NADPH + Sulfite → 3 H2O + Hydrogen sulfide + 3 NADP+  (cytosol)

8. Thiosulfate thiol sulfurtransferase (TSULST)
   2 Reduced glutathione + thiosulfate(2-) ⇌ Oxidized glutathione + Hydrogen sulfide + Sulfite  (cytosol)
   Genes: CCO93_RS01775

9. Thioredoxin reductase (EC 1.8.1.9) (TRDRr)
   H+ + NADPH + Oxidized thioredoxin ⇌ NADP+ + Reduced thioredoxin  (cytosol)
   Genes: CCO93_RS07155 or CCO93_RS05970

Genes: CCO93_RS04475, WP_002798793.1, bcp, trxB, CCO93_RS09240, CCO93_RS05605, CCO93_RS07155, CCO93_RS05970, CCO93_RS01775